One subsystem of SRR22360833_bin.12 (ParkinsonLab/Chicken_microbiome), a genome-scale metabolic model of an organism or community that the file does not name: 6 reactions and 1 gene.

1. Raffinose fructohydrolase, EC 3.2.1.26
   H2O + Melitose => D-Fructose + Melibiose  (cytosol)
   Genes: k141_92801_13833_12106

2. Stachyose fructohydrolase, EC 3.2.1.26
   H2O + Stachyose => D-Fructose + Manninotriose  (cytosol)
   Genes: k141_92801_13833_12106

3. Sucrose 6-phosphate fructohydrolase, EC 3.2.1.26
   H2O + 6-Phosphosucrose => D-glucose-6-phosphate + D-Fructose  (cytosol)
   Genes: k141_92801_13833_12106

4. sucrose alpha-glucohydrolase, EC 3.2.1.26, 3.2.1.48
   H2O + Sucrose => ALPHA-D-GLUCOSE + FRUCTOSE  (cytosol)
   Genes: k141_92801_13833_12106

5. R06102, EC 3.2.1.26
   H2O + 6-Phosphosucrose => FRUCTOSE + 6-O-phosphonato-alpha-D-glucopyranose  (cytosol)
   Genes: k141_92801_13833_12106

6. sucrose alpha-glucohydrolase, EC 3.2.1.26
   H2O + Sucrose => D-Fructose + ALPHA-D-GLUCOSE  (cytosol)
   Genes: k141_92801_13833_12106

Subsystem: inulin degradation